# Metabolic pathways - Nilaparvata lugens (brown planthopper) (part 7 of 9)
KEGG pathway nlu01100
Organism: Nilaparvata lugens (brown planthopper) (Eukaryotes > Animals > Insects > other Insecta)
Projected from a reference pathway through KEGG orthologs, so not all of it need apply to this organism.

## Further reactions
  myo-Inositol + CDP-diacylglycerol <=> 1-Phosphatidyl-D-myo-inositol. CDP-diacylglycerol + myo-Inositol <=> CMP + 1-Phosphatidyl-D-myo-inositol (R01802, EC 2.7.8.11). Catalysed by CDP-diacylglycerol--inositol 3-phosphatidyltransferase: Pis (111061424).
  1-Phosphatidyl-D-myo-inositol <=> 1-Phosphatidyl-1D-myo-inositol 3-phosphate. ATP + 1-Phosphatidyl-D-myo-inositol <=> ADP + 1-Phosphatidyl-1D-myo-inositol 3-phosphate (R03362, EC 2.7.1.137, 2.7.1.154). Catalysed by phosphatidylinositol 3-kinase: 111045363, 111059026; phosphatidylinositol-4-phosphate 3-kinase: Pi3K68D (111061019).
  1-Phosphatidyl-D-myo-inositol <=> 1-Phosphatidyl-1D-myo-inositol 3-phosphate. 1-Phosphatidyl-1D-myo-inositol 3-phosphate + H2O <=> 1-Phosphatidyl-D-myo-inositol + Orthophosphate (R03363, EC 3.1.3.67). Catalysed by phosphatidylinositol-3,4,5-trisphosphate 3-phosphatase and dual-specificity protein phosphatase PTEN: Pten (111047065).
  1-Phosphatidyl-D-myo-inositol <=> 1-Phosphatidyl-1D-myo-inositol 4-phosphate. 1-Phosphatidyl-1D-myo-inositol 4-phosphate + H2O <=> 1-Phosphatidyl-D-myo-inositol + Orthophosphate (R11680, EC 3.1.3.-). Catalysed by phosphatidylinositol 4-phosphatase: Sac1 (111059094), 120356067; phosphatidylinositol 4-phosphatase: 111050257.
  1-Phosphatidyl-1D-myo-inositol 4-phosphate <=> 1-Phosphatidyl-D-myo-inositol 4,5-bisphosphate. 1-Phosphatidyl-D-myo-inositol 4,5-bisphosphate + H2O <=> 1-Phosphatidyl-1D-myo-inositol 4-phosphate + Orthophosphate (R04404, EC 3.1.3.36). Catalysed by inositol polyphosphate 5-phosphatase INPP5B/F: Ocrl (111045780); inositol polyphosphate 5-phosphatase INPP5E: INPP5E (111058351); synaptojanin: 111050393, Synj (111051609), 111052336, 111059673.
  1-Phosphatidyl-1D-myo-inositol 4-phosphate <=> 1-Phosphatidyl-1D-myo-inositol 3,4-bisphosphate. ATP + 1-Phosphatidyl-1D-myo-inositol 4-phosphate <=> ADP + 1-Phosphatidyl-1D-myo-inositol 3,4-bisphosphate (R05795, EC 2.7.1.154). Catalysed by phosphatidylinositol-4-phosphate 3-kinase: Pi3K68D.
  (GlcN)1 (Ino(acyl)-P)1 (Man)4 (EtN)1 (P)1 <=> (GlcN)1 (Ino(acyl)-P)1 (Man)4 (EtN)2 (P)2. Phosphatidylethanolamine + G00140 <=> 1,2-Diacyl-sn-glycerol + G00141 (R05923, EC 2.7.-.-). Catalysed by GPI ethanolamine phosphate transferase 2/3 subunit F: PIG-F; GPI ethanolamine phosphate transferase 3 subunit O: PIG-O.
  (GlcN)1 (Ino(acyl)-P)1 (Man)4 (EtN)2 (P)2 <=> (GlcN)1 (Ino(acyl)-P)1 (Man)4 (EtN)3 (P)3. Phosphatidylethanolamine + G00141 <=> 1,2-Diacyl-sn-glycerol + G00151 (R05924, EC 2.7.-.-). Catalysed by GPI ethanolamine phosphate transferase 2/3 subunit F: PIG-F; ethanolamine phosphate transferase 2 subunit G: PIG-G.
  2-Polyprenyl-6-methoxyphenol <=> 2-Polyprenyl-6-methoxy-1,4-benzoquinone. 2-Polyprenyl-6-methoxyphenol + Oxygen <=> 2-Polyprenyl-6-methoxy-1,4-benzoquinone + H2O (R08773, EC 1.14.13.-). Catalysed by 4-hydroxy-3-polyprenylbenzoate 5-hydroxylase / 2-methoxy-6-polyprenylphenol 4-hydroxylase: Coq6.
  2-Polyprenyl-6-methoxy-1,4-benzoquinone <=> 2-Polyprenyl-3-methyl-6-methoxy-1,4-benzoquinone. 2-Polyprenyl-6-methoxy-1,4-benzoquinone + S-Adenosyl-L-methionine <=> 2-Polyprenyl-3-methyl-6-methoxy-1,4-benzoquinone + S-Adenosyl-L-homocysteine (R08774). Catalysed by 2-methoxy-6-polyprenyl-1,4-benzoquinol methylase: Coq5.
  2-Polyprenyl-3-methyl-6-methoxy-1,4-benzoquinone <=> 2-Polyprenyl-3-methyl-5-hydroxy-6-methoxy-1,4-benzoquinone. 2-Polyprenyl-3-methyl-6-methoxy-1,4-benzoquinone + Reduced acceptor + Oxygen <=> 2-Polyprenyl-3-methyl-5-hydroxy-6-methoxy-1,4-benzoquinone + Acceptor + H2O (R08775, EC 1.14.13.-). Catalysed by 3-demethoxyubiquinol 3-hydroxylase: Coq7.
  L-Homocysteine <=> L-Methionine. S-Methyl-L-methionine + L-Homocysteine <=> 2 L-Methionine (R11063, EC 2.1.1.10). Catalysed by homocysteine S-methyltransferase: 111050606.
  Sucrose <=> D-Glucose + D-Fructose. Sucrose + H2O <=> D-Fructose + D-Glucose (R00801, EC 3.2.1.20). Catalysed by alpha-glucosidase: 111049616, 111049617, 111049618, 111049619, 111057129, 120349287; lysosomal alpha-glucosidase: 111055492.
  alpha,alpha-Trehalose <=> D-Glucose. alpha,alpha-Trehalose + H2O <=> 2 D-Glucose (R00010, EC 3.2.1.28). Catalysed by alpha,alpha-trehalase: 111048001, 111051008, 111056142.
  UDP-glucose <=> alpha,alpha'-Trehalose 6-phosphate. UDP-glucose + alpha-D-Glucose 6-phosphate <=> UDP + alpha,alpha'-Trehalose 6-phosphate (R02737, EC 2.4.1.15). Catalysed by trehalose 6-phosphate synthase/phosphatase: 111057939, Tps1 (111059194), 111064228.
  alpha,alpha'-Trehalose 6-phosphate <=> alpha,alpha-Trehalose. alpha,alpha'-Trehalose 6-phosphate + H2O <=> alpha,alpha-Trehalose + Orthophosphate (R02778, EC 3.1.3.12). Catalysed by trehalose 6-phosphate synthase/phosphatase: 111057939, Tps1, 111064228.
  Cellulose <=> Cellodextrin. Cellulose + H2O <=> Cellulose + Cellodextrin (R11307, EC 3.2.1.4). Catalysed by endoglucanase: 111056901.
  Cellodextrin <=> Cellobiose (R11308, EC 3.2.1.4). Catalysed by endoglucanase: 111056901.
  UDP-glucuronate <=> D-Glucuronate. UDP-glucuronate + H2O <=> UDP + D-Glucuronate (R08615, EC 2.4.1.17). Catalysed by glucuronosyltransferase: 111044292, 111044317, 111044917, 111045820, 111048417, 111048419, 111048752, 111053419, 111053971, 111054831, 111055741, 111057825, 111058748, 111059173, 111062102, 111064150, 111064243, 120353253, 120356133.
  D-Glucuronolactone <=> D-Glucarate. D-Glucuronolactone + NAD+ + 2 H2O <=> D-Glucarate + NADH + H+ (R02957, EC 1.2.1.3). Catalysed by aldehyde dehydrogenase (NAD+): 111053262, 111063401; aldehyde dehydrogenase family 7 member A1: Aldh7A1.
  L-Arabitol <=> L-Arabinose. L-Arabitol + NAD+ <=> L-Arabinose + NADH + H+ (R01758, EC 1.1.1.21). Catalysed by aldehyde reductase: 111053850, 120351145.
  L-Arabitol <=> L-Arabinose. L-Arabitol + NADP+ <=> L-Arabinose + NADPH + H+ (R01759, EC 1.1.1.21). Catalysed by aldehyde reductase: 111053850, 120351145.
  (GlcNAc)3 (Man)3 (Asn)1 <=> (GlcNAc)3 (LFuc)1 (Man)3 (Asn)1. GDP-L-fucose + G00014 <=> GDP + G10770 (R09319, EC 2.4.1.68). Catalysed by glycoprotein 6-alpha-L-fucosyltransferase: FucT6.
  (Gal)1 (GlcNAc)3 (LFuc)1 (Man)3 (Asn)1 <=> (Gal)1 (GlcNAc)2 (LFuc)1 (Man)3 (Asn)1. G13057 + H2O <=> N-Acetyl-D-glucosamine + G13058 (R09323, EC 3.2.1.52). Catalysed by hexosaminidase: 111044176, 111044597, 111044695, 111055436, 120351471.
  (GlcNAc)3 (LFuc)1 (Man)3 (Asn)1 <=> (GlcNAc)3 (LFuc)2 (Man)3. GDP-L-fucose + G10770 <=> GDP + G05477 (R11318, EC 2.4.1.214). Catalysed by glycoprotein 3-alpha-L-fucosyltransferase: 111049328, 111052441, 111055726, 111059937, 111060313, 120355815, 120356429.
  (GlcNAc)3 (LFuc)2 (Man)3 <=> (GlcNAc)2 (LFuc)2 (Man)3 (Asn)1. G05477 + H2O <=> G10920 + N-Acetyl-D-glucosamine (R11317, EC 3.2.1.52). Catalysed by beta-hexosaminidase Fdl: 111050526.
  (GlcNAc)4 (Man)3 (Xyl)1 (Asn)1 <=> (GlcNAc)4 (LFuc)1 (Man)3 (Xyl)1 (Asn)1. GDP-L-fucose + G00179 <=> GDP + G13056 (R09318, EC 2.4.1.214). Catalysed by glycoprotein 3-alpha-L-fucosyltransferase: 111049328, 111052441, 111055726, 111059937, 111060313, 120355815, 120356429.
  Indole-3-acetaldehyde <=> Indole-3-acetate. Indole-3-acetaldehyde + NAD+ + H2O <=> Indole-3-acetate + NADH + H+ (R02678, EC 1.2.1.3). Catalysed by aldehyde dehydrogenase (NAD+): 111053262, 111063401; aldehyde dehydrogenase family 7 member A1: Aldh7A1.
  Formylanthranilate <=> Anthranilate. Formylanthranilate + H2O <=> Formate + Anthranilate (R00988, EC 3.5.1.9). Catalysed by arylformamidase: 111051633.
  L-Kynurenine <=> 4-(2-Aminophenyl)-2,4-dioxobutanoate. L-Kynurenine + 2-Oxoglutarate <=> 4-(2-Aminophenyl)-2,4-dioxobutanoate + L-Glutamate (R01956, EC 2.6.1.7). Catalysed by kynurenine---oxoglutarate transaminase / cysteine-S-conjugate beta-lyase / glutamine---phenylpyruvate transaminase: 111049003, 111049033, 120355259, 120355271.
  3-Hydroxyanthranilate <=> Cinnavalininate. 2 3-Hydroxyanthranilate + 4 Oxygen <=> Cinnavalininate + 2 Superoxide + 2 Hydrogen peroxide + 2 H+ (R02670, EC 1.11.1.6). Catalysed by catalase: 111052534, 120348960.
  Nicotinate D-ribonucleotide <=> Nicotinate. Nicotinate D-ribonucleotide + Diphosphate + ADP + Orthophosphate <=> Nicotinate + 5-Phospho-alpha-D-ribose 1-diphosphate + ATP + H2O + H+ (R01724, EC 6.3.4.21). Catalysed by nicotinate phosphoribosyltransferase: Naprt (111046435).
  Nicotinate D-ribonucleotide <=> Nicotinate D-ribonucleoside. Nicotinate D-ribonucleotide + H2O <=> Nicotinate D-ribonucleoside + Orthophosphate (R03346, EC 3.1.3.5). Catalysed by 5'-nucleotidase: Nt5b, 111056372; 5'-nucleotidase: 111053791, 111058258.
  Nicotinate D-ribonucleoside <=> Nicotinate. Nicotinate D-ribonucleoside + Orthophosphate <=> Nicotinate + alpha-D-Ribose 1-phosphate + H+ (R02295, EC 2.4.2.1). Catalysed by purine-nucleoside phosphorylase: 111047307.
  Nicotinate D-ribonucleotide <=> Nicotinate D-ribonucleoside. Nicotinate D-ribonucleotide + ADP <=> Nicotinate D-ribonucleoside + ATP (R03347, EC 2.7.1.173). Catalysed by nicotinamide/nicotinate riboside kinase: 111048734.
  NAD+ <=> Nicotinamide. NAD+ + H2O <=> Nicotinamide + ADP-ribose (R00102, EC 3.2.2.6). Catalysed by NAD(+) hydrolase SARM1: Sarm (111061661).
  NAD+ <=> NADP+. ATP + NAD+ <=> ADP + NADP+ (R00104, EC 2.7.1.23). Catalysed by NAD+ kinase: 111050628, Nadk2 (111061625).
  NAD+ <=> Nicotinamide. NAD+ + Histone N6-acetyl-L-lysine + H2O <=> Nicotinamide + Histone-L-lysine + O-Acetyl-ADP-ribose + H+ (R10633, EC 2.3.1.286). Catalysed by NAD-dependent protein deacetylase sirtuin 1: Sirt1 (111062070); NAD-dependent protein deacetylase sirtuin 2: Sirt2 (111044349); NAD-dependent protein deacetylase/lipoamidase sirtuin 4: Sirt4 (111056564); NAD-dependent protein deacetylase sirtuin 6: Sirt6 (111058191); NAD-dependent protein deacetylase sirtuin 7: Sirt7 (111058155).
  NAD+ <=> Nicotinamide. NAD+ + Protein N6-acetyl-L-lysine + H2O <=> Nicotinamide + Protein lysine + O-Acetyl-ADP-ribose + H+ (R10634, EC 2.3.1.286). Catalysed by NAD-dependent protein deacetylase sirtuin 1: Sirt1; NAD-dependent protein deacetylase sirtuin 2: Sirt2; NAD-dependent protein deacetylase/lipoamidase sirtuin 4: Sirt4; NAD-dependent protein deacetylase sirtuin 6: Sirt6; NAD-dependent protein deacetylase sirtuin 7: Sirt7.
  NAD+ <=> NADP+. NADPH + NAD+ + H+ <=> NADP+ + NADH + H+ (R13176, EC 7.1.1.1). Catalysed by proton-translocating NAD(P)+ transhydrogenase: 111052355.
  dGDP <=> dGTP. dGTP + Pyruvate <=> dGDP + Phosphoenolpyruvate (R01858, EC 2.7.1.40). Catalysed by pyruvate kinase: 111048393, 111048644, 111049678.
  dGDP <=> dGMP. ATP + dGMP <=> ADP + dGDP (R02090, EC 2.7.4.8). Catalysed by guanylate kinase: 111060730.
  dCDP <=> dCMP. ATP + dCMP <=> ADP + dCDP (R01665, EC 2.7.4.14). Catalysed by UMP-CMP kinase: Dak1.
  Links Enzyme N6-(lipoyl)lysine + 4-Methyl-2-oxopentanoate and [Dihydrolipoyllysine-residue (2-methylpropanoyl)transferase] S-(3-methylbutanoyl)dihydrolipoyllysine. 4-Methyl-2-oxopentanoate + Enzyme N6-(lipoyl)lysine <=> [Dihydrolipoyllysine-residue (2-methylpropanoyl)transferase] S-(3-methylbutanoyl)dihydrolipoyllysine + CO2 (R01702, EC 1.2.4.4). Catalysed by 2-oxoisovalerate dehydrogenase E1 component subunit beta: BckdhB, 120351021, 120353873, 120353875, 120355797.
  L-Arginine <=> N(omega)-Hydroxyarginine. L-Arginine + Oxygen + NADPH + H+ <=> N(omega)-Hydroxyarginine + NADP+ + H2O (R00558, EC 1.14.13.39). Catalysed by nitric-oxide synthase, brain: Nos (111044297).
  N(omega)-Hydroxyarginine <=> Nitric oxide. NADPH + 2 N(omega)-Hydroxyarginine + 2 Oxygen + H+ <=> NADP+ + 2 Nitric oxide + 2 L-Citrulline + 2 H2O (R00111, EC 1.14.13.39). Catalysed by nitric-oxide synthase, brain: Nos.
  4-Aminobutanoate <=> Homocarnosine. Homocarnosine + H2O <=> 4-Aminobutanoate + L-Histidine (R01992, EC 3.4.13.18). Catalysed by cytosolic nonspecific dipeptidase: Cndp2.
  L-Citrulline <=> L-Arginine. 2 L-Arginine + 4 Oxygen + 3 NADPH + 3 H+ <=> 2 Nitric oxide + 2 L-Citrulline + 3 NADP+ + 4 H2O (R00557, EC 1.14.13.39). Catalysed by nitric-oxide synthase, brain: Nos.
  Pyridoxal phosphate <=> Pyridoxamine phosphate. Pyridoxamine phosphate + H2O + Oxygen <=> Pyridoxal phosphate + Ammonia + Hydrogen peroxide (R00277, EC 1.4.3.5). Catalysed by pyridoxamine 5'-phosphate oxidase: 111044783, 111049093, 120356384.
  Pyridoxamine phosphate <=> Pyridoxamine. ATP + Pyridoxamine <=> ADP + Pyridoxamine phosphate (R02493, EC 2.7.1.35). Catalysed by pyridoxine kinase: 111048103.
  Pyridoxamine phosphate <=> Pyridoxamine. Pyridoxamine + Orthophosphate <=> Pyridoxamine phosphate + H2O (R02494, EC 3.1.3.74). Catalysed by pyridoxal phosphate phosphatase PHOSPHO2: 111063136.
  D-Gluconic acid <=> D-Glucono-1,5-lactone. D-Glucono-1,5-lactone + H2O <=> D-Gluconic acid (R01519, EC 3.1.1.17). Catalysed by gluconolactonase: 111048025, 111048705, 111049293, 111051732, 111053276, 111053277, 111059945, 111064168, 120356060.
  D-Glucono-1,5-lactone <=> D-Glucose. D-Glucose + Quinone <=> D-Glucono-1,5-lactone + Hydroquinone (R00305, EC 1.1.5.9). Catalysed by glucose 1-dehydrogenase (FAD, quinone): 111045055, 111045056, Gld (111053716).
  Androstenedione <=> 5alpha-Androstane-3,17-dione. 5alpha-Androstane-3,17-dione + NADP+ <=> Androstenedione + NADPH + H+ (R10242, EC 1.3.1.22). Catalysed by 3-oxo-5-alpha-steroid 4-dehydrogenase 3 / polyprenol reductase: 111060052.
  Androsterone <=> Androsterone glucuronide. Androsterone + UDP-glucuronate <=> Androsterone glucuronide + UDP (R02478, EC 2.4.1.17). Catalysed by glucuronosyltransferase: 111044292, 111044317, 111044917, 111045820, 111048417, 111048419, 111048752, 111053419, 111053971, 111054831, 111055741, 111057825, 111058748, 111059173, 111062102, 111064150, 111064243, 120353253, 120356133.
  Estrone <=> Estradiol-17beta. Estradiol-17beta + NAD+ <=> Estrone + NADH + H+ (R02352, EC 1.1.1.62). Catalysed by 17beta-estradiol 17-dehydrogenase / very-long-chain 3-oxoacyl-CoA reductase: 111046085, 111046826, 111056263, 111060464, 120355561.
  Testosterone <=> Androstenediol. Testosterone + H+ + NADH <=> Androstenediol + NAD+ (R02499, EC 1.1.1.145, 5.3.3.1). Catalysed by 3beta-hydroxy-Delta5-steroid dehydrogenase / steroid Delta-isomerase: 111044911.
  Estriol <=> 16alpha-Hydroxyestrone. Estriol + NAD+ <=> 16alpha-Hydroxyestrone + NADH + H+ (R04681, EC 1.1.1.62). Catalysed by 17beta-estradiol 17-dehydrogenase / very-long-chain 3-oxoacyl-CoA reductase: 111046085, 111046826, 111056263, 111060464, 120355561.
  Estriol <=> 16alpha-Hydroxyestrone. Estriol + NADP+ <=> 16alpha-Hydroxyestrone + NADPH + H+ (R04682, EC 1.1.1.62). Catalysed by 17beta-estradiol 17-dehydrogenase / very-long-chain 3-oxoacyl-CoA reductase: 111046085, 111046826, 111056263, 111060464, 120355561.
  Estrone <=> Estradiol-17beta. Estradiol-17beta + NADP+ <=> Estrone + NADPH + H+ (R02353, EC 1.1.1.62). Catalysed by 17beta-estradiol 17-dehydrogenase / very-long-chain 3-oxoacyl-CoA reductase: 111046085, 111046826, 111056263, 111060464, 120355561.
  Estrone <=> 16alpha-Hydroxyestrone. Estrone + H+ + Oxygen + NADPH <=> 16alpha-Hydroxyestrone + NADP+ + H2O (R02356, EC 1.14.14.1). Catalysed by cytochrome P450 family 3 subfamily A: 111051489, 120356101.
  Thymine <=> Thymidine. Thymidine + Orthophosphate <=> Thymine + 2-Deoxy-D-ribose 1-phosphate (R01570, EC 2.4.2.4). Catalysed by thymidine phosphorylase: 111049918.
  Thymidine <=> dTMP. ATP + Thymidine <=> ADP + dTMP (R01567, EC 2.7.1.145, 2.7.1.21). Catalysed by thymidine kinase: 111047408; deoxynucleoside kinase: 111045781, 111048849.
  Thymidine <=> dTMP. dTMP + H2O <=> Thymidine + Orthophosphate (R01569, EC 3.1.3.5, 3.1.3.89). Catalysed by 5'-nucleotidase: Nt5b, 111056372; 5'-deoxynucleotidase: 111047187; 5'-nucleotidase: 111053791, 111058258.
  Biotin <=> Biotinyl-5'-AMP. ATP + Biotin <=> Diphosphate + Biotinyl-5'-AMP (R01074, EC 6.3.4.10, 6.3.4.11, 6.3.4.15, 6.3.4.9). Catalysed by biotin---protein ligase: 111048036, 111050202, 111058010.
  Biotinyl-5'-AMP <=> Holo-[carboxylase]. Biotinyl-5'-AMP + Apo-[carboxylase] <=> AMP + Holo-[carboxylase] (R05145, EC 6.3.4.10, 6.3.4.11, 6.3.4.15, 6.3.4.9). Catalysed by biotin---protein ligase: 111048036, 111050202, 111058010.
  HCO3- <=> CO2. HCO3- + H+ <=> CO2 + H2O (R10092, EC 4.2.1.1). Catalysed by carbonic anhydrase: 111044310, 111049250, CAH1 (111055262), 111055678, 111055683, 111055712, 111058420, 111060181; carbonic anhydrase: CAHbeta (111057633).
  Maltose <=> D-Glucose. Maltose + H2O <=> 2 D-Glucose (R00028, EC 3.2.1.20). Catalysed by alpha-glucosidase: 111049616, 111049617, 111049618, 111049619, 111057129, 120349287; lysosomal alpha-glucosidase: 111055492.
  6-Pyruvoyltetrahydropterin <=> 6-Lactoyl-5,6,7,8-tetrahydropterin. 6-Lactoyl-5,6,7,8-tetrahydropterin + NADP+ <=> 6-Pyruvoyltetrahydropterin + NADPH + H+ (R04285, EC 1.1.1.21). Catalysed by aldehyde reductase: 111053850, 120351145.
  6-Lactoyl-5,6,7,8-tetrahydropterin <=> Tetrahydrobiopterin. Tetrahydrobiopterin + NADP+ <=> 6-Lactoyl-5,6,7,8-tetrahydropterin + NADPH + H+ (R01813, EC 1.1.1.153). Catalysed by sepiapterin reductase: Sptr.
  Tetrahydrobiopterin <=> Dihydrobiopterin. Dihydrobiopterin + NADH + H+ <=> Tetrahydrobiopterin + NAD+ (R01793, EC 1.5.1.34). Catalysed by dihydropteridine reductase: Dhpr (111050728).
  7,8-Dihydrobiopterin <=> Sepiapterin. 7,8-Dihydrobiopterin + NADP+ <=> Sepiapterin + NADPH + H+ (R02975, EC 1.1.1.153). Catalysed by sepiapterin reductase: Sptr.
  Tetrahydrobiopterin <=> Dihydrobiopterin. Dihydrobiopterin + NADPH + H+ <=> Tetrahydrobiopterin + NADP+ (R01794, EC 1.5.1.34). Catalysed by dihydropteridine reductase: Dhpr.
  Tetrahydrobiopterin <=> 4a-Hydroxytetrahydrobiopterin. L-Phenylalanine + Tetrahydrobiopterin + Oxygen <=> L-Tyrosine + 4a-Hydroxytetrahydrobiopterin (R07211, EC 1.14.16.1). Catalysed by phenylalanine-4-hydroxylase: 120352084, 120356166.
  Tetrahydrobiopterin <=> 4a-Hydroxytetrahydrobiopterin. L-Tyrosine + Tetrahydrobiopterin + Oxygen <=> 3,4-Dihydroxy-L-phenylalanine + 4a-Hydroxytetrahydrobiopterin (R07212, EC 1.14.16.2). Catalysed by tyrosine 3-monooxygenase: ple.
  Tetrahydrobiopterin <=> 4a-Hydroxytetrahydrobiopterin. L-Tryptophan + Tetrahydrobiopterin + Oxygen <=> 5-Hydroxy-L-tryptophan + 4a-Hydroxytetrahydrobiopterin (R07213, EC 1.14.16.4). Catalysed by tryptophan 5-monooxygenase: Trhn.
  Tetrahydrobiopterin <=> 6-(1'-Hydroxy-2'-oxopropyl)-tetrahydropterin. Tetrahydrobiopterin + NADP+ <=> 6-(1'-Hydroxy-2'-oxopropyl)-tetrahydropterin + NADPH + H+ (R11764, EC 1.1.1.21). Catalysed by aldehyde reductase: 111053850, 120351145.
  6-(1'-Hydroxy-2'-oxopropyl)-tetrahydropterin <=> 6-Pyruvoyltetrahydropterin. 6-(1'-Hydroxy-2'-oxopropyl)-tetrahydropterin + NADP+ <=> 6-Pyruvoyltetrahydropterin + NADPH + H+ (R11763, EC 1.1.1.153). Catalysed by sepiapterin reductase: Sptr.
  Tetrahydrobiopterin <=> 7,8-Dihydrobiopterin. Tetrahydrobiopterin + NADP+ <=> 7,8-Dihydrobiopterin + NADPH + H+ (R11765, EC 1.5.1.3). Catalysed by dihydrofolate reductase: Dhfr, 111057454.
  N-Acetylneuraminate <=> N-Acetyl-D-mannosamine. N-Acetylneuraminate <=> N-Acetyl-D-mannosamine + Pyruvate (R01811, EC 4.1.3.3). Catalysed by N-acetylneuraminate lyase: 111055228.
  Very-long-chain acyl-CoA <=> Very-long-chain trans-2,3-dehydroacyl-CoA. Very-long-chain acyl-CoA + NADP+ <=> Very-long-chain trans-2,3-dehydroacyl-CoA + NADPH + H+ (R10828, EC 1.3.1.93). Catalysed by very-long-chain enoyl-CoA reductase: 111045413, 120349590.
  Sphinganine <=> Sphinganine 1-phosphate. ATP + Sphinganine <=> ADP + Sphinganine 1-phosphate (R02976, EC 2.7.1.91). Catalysed by sphingosine kinase: 111046614.
  Sphinganine 1-phosphate <=> Ethanolamine phosphate. Sphinganine 1-phosphate <=> Ethanolamine phosphate + Hexadecanal (R02464, EC 4.1.2.27). Catalysed by sphinganine-1-phosphate aldolase: Sply.
  Ethanolamine phosphate <=> Acetaldehyde. Ethanolamine phosphate + H2O <=> Acetaldehyde + Ammonia + Orthophosphate (R00748, EC 4.2.3.2). Catalysed by ethanolamine-phosphate phospho-lyase: 111048974.
  Sphinganine <=> Dihydroceramide. Dihydroceramide + H2O <=> Fatty acid + Sphinganine (R06518, EC 3.5.1.23). Catalysed by dihydroceramidase: bwa (111054288); neutral ceramidase: CDase.
  Sphinganine <=> Sphinganine 1-phosphate. Sphinganine 1-phosphate + H2O <=> Sphinganine + Orthophosphate (R06520, EC 3.1.3.4). Catalysed by phospholipid phosphatase: 111046731, 111046996, 111049286, 111054283; sphingosine-1-phosphate phosphatase 1: 111048779.
  Phytosphingosine <=> Phytoceramide. Phytoceramide + H2O <=> Fatty acid + Phytosphingosine (R06528, EC 3.5.1.23). Catalysed by neutral ceramidase: CDase.
  N-Acylsphingosine <=> Ceramide 1-phosphate. ATP + N-Acylsphingosine <=> ADP + Ceramide 1-phosphate (R01495, EC 2.7.1.138). Catalysed by ceramide kinase: 111049376, 120354595.
  N-Acylsphingosine <=> Sphingosine. Acyl-CoA + Sphingosine <=> CoA + N-Acylsphingosine (R01496, EC 2.3.1.291). Catalysed by sphingoid base N-palmitoyltransferase: 111064616.
  Sphingosine <=> Sphingosine 1-phosphate. Sphingosine 1-phosphate + H2O <=> Sphingosine + Orthophosphate (R06521, EC 3.1.3.4). Catalysed by phospholipid phosphatase: 111046731, 111046996, 111049286, 111054283; sphingosine-1-phosphate phosphatase 1: 111048779.
  N-Acylsphingosine <=> Glucosylceramide. Glucosylceramide + H2O <=> D-Glucose + N-Acylsphingosine (R01498, EC 3.2.1.45). Catalysed by glucosylceramidase: 111054539, 111057820, 111059462, 111064260, 120355565; non-lysosomal glucosylceramidase: 111057812.
  N-Acylsphingosine <=> Sphingomyelin. Sphingomyelin + H2O <=> N-Acylsphingosine + Choline phosphate (R02541, EC 3.1.4.12). Catalysed by sphingomyelin phosphodiesterase: 111051941; sphingomyelin phosphodiesterase 2: nSMase (111052890); sphingomyelin phosphodiesterase 4: 111045432.
  N-Acylsphingosine <=> Ceramide 1-phosphate. Ceramide 1-phosphate + H2O <=> N-Acylsphingosine + Orthophosphate (R06522, EC 3.1.3.4). Catalysed by phospholipid phosphatase: 111046731, 111046996, 111049286, 111054283; sphingosine-1-phosphate phosphatase 1: 111048779.
  N-Acylsphingosine <=> Sphingomyelin. N-Acylsphingosine + Phosphatidylcholine <=> Sphingomyelin + 1,2-Diacyl-sn-glycerol (R08969, EC 2.7.8.27). Catalysed by sphingomyelin synthase / ceramide phosphoethanolamine synthase / phosphatidylethanolamine phospholipase C: 111054577.
  S-(Hydroxymethyl)glutathione <=> S-Formylglutathione. S-(Hydroxymethyl)glutathione + NAD+ <=> S-Formylglutathione + NADH + H+ (R06983, EC 1.1.1.284). Catalysed by S-(hydroxymethyl)glutathione dehydrogenase / alcohol dehydrogenase: Fdh.
  (GlcNAc)2 (Man)5 (Asn)1 <=> (GlcNAc)3 (Man)5 (Asn)1. UDP-N-acetyl-D-glucosamine + G00012 <=> UDP + G00013 (R05983, EC 2.4.1.101). Catalysed by alpha-1,3-mannosyl-glycoprotein beta-1,2-N-acetylglucosaminyltransferase: 111047424.
  (GalNAc)2 (GlcA)1 (S)2 <=> DWA-2. G12336 + H2O <=> DWA-2 + N-Acetylgalactosamine 4-sulfate (R07825, EC 3.2.1.35). Catalysed by hyaluronoglucosaminidase: 111048499, 111055521.
  Molybdoenzyme molybdenum cofactor <=> Thio-molybdenum cofactor. Molybdoenzyme molybdenum cofactor + L-Cysteine + Reduced acceptor + H+ <=> Thio-molybdenum cofactor + L-Alanine + H2O + Acceptor (R11583, EC 2.8.1.9). Catalysed by molybdenum cofactor sulfurtransferase: mal (111060434).
  gamma-L-Glutamyl-L-cysteine <=> 5-Oxoproline + L-Cysteine (R02743, EC 4.3.2.9). Catalysed by gamma-glutamylcyclotransferase: 111061213.
  5-Oxoproline <=> L-Glutamate. ATP + 5-Oxoproline + 2 H2O <=> ADP + Orthophosphate + L-Glutamate (R00251, EC 3.5.2.9). Catalysed by 5-oxoprolinase (ATP-hydrolysing): 111051878.
  Propanoate <=> Propanoyl-CoA. ATP + Propanoate + CoA <=> AMP + Diphosphate + Propanoyl-CoA (R00925, EC 6.2.1.1, 6.2.1.17). Catalysed by acetyl-CoA synthetase: AcCoAS; propionyl-CoA synthetase: 111052057, 111059197.
  D-Tagatose 6-phosphate <=> D-Tagatose 1,6-bisphosphate. D-Tagatose 6-phosphate + ATP <=> D-Tagatose 1,6-bisphosphate + ADP (R03236, EC 2.7.1.11). Catalysed by 6-phosphofructokinase 1: Pfk.
  D-Tagatose 6-phosphate <=> D-Tagatose 1,6-bisphosphate. CTP + D-Tagatose 6-phosphate <=> CDP + D-Tagatose 1,6-bisphosphate (R03237, EC 2.7.1.11). Catalysed by 6-phosphofructokinase 1: Pfk.
  D-Tagatose 6-phosphate <=> D-Tagatose 1,6-bisphosphate. UTP + D-Tagatose 6-phosphate <=> UDP + D-Tagatose 1,6-bisphosphate (R03238, EC 2.7.1.11). Catalysed by 6-phosphofructokinase 1: Pfk.
  D-Tagatose 6-phosphate <=> D-Tagatose 1,6-bisphosphate. ITP + D-Tagatose 6-phosphate <=> IDP + D-Tagatose 1,6-bisphosphate (R03239, EC 2.7.1.11). Catalysed by 6-phosphofructokinase 1: Pfk.
  D-myo-Inositol 1,4,5-trisphosphate <=> 1D-myo-Inositol 1,4-bisphosphate. D-myo-Inositol 1,4,5-trisphosphate + H2O <=> 1D-myo-Inositol 1,4-bisphosphate + Orthophosphate (R03394, EC 3.1.3.56). Catalysed by inositol polyphosphate 5-phosphatase INPP5A: 5PtaseI; inositol polyphosphate 5-phosphatase INPP5J/K: 111044469.
  1D-myo-Inositol 1,4-bisphosphate <=> myo-Inositol 4-phosphate. 1D-myo-Inositol 1,4-bisphosphate + H2O <=> myo-Inositol 4-phosphate + Orthophosphate (R03393, EC 3.1.3.57). Catalysed by inositol polyphosphate 1-phosphatase: Ipp.
  myo-Inositol 4-phosphate <=> myo-Inositol. myo-Inositol 4-phosphate + H2O <=> myo-Inositol + Orthophosphate (R01186, EC 3.1.3.25). Catalysed by myo-inositol-1(or 4)-monophosphatase: 111054901, 111057635, 111062998.
  D-myo-Inositol 1,4,5-trisphosphate <=> 1D-myo-Inositol 1,3,4,5-tetrakisphosphate. 1D-myo-Inositol 1,3,4,5-tetrakisphosphate + H2O <=> D-myo-Inositol 1,4,5-trisphosphate + Orthophosphate (R03434, EC 3.1.3.62). Catalysed by multiple inositol-polyphosphate phosphatase / 2,3-bisphosphoglycerate 3-phosphatase: 111044094, 111051619, 111052563, 111063101, 111064176.
  1D-myo-Inositol 1,3,4,5-tetrakisphosphate <=> 1D-myo-Inositol 1,3,4-trisphosphate. ATP + 1D-myo-Inositol 1,3,4-trisphosphate <=> ADP + 1D-myo-Inositol 1,3,4,5-tetrakisphosphate (R03428, EC 2.7.1.159). Catalysed by inositol-1,3,4-trisphosphate 5/6-kinase / inositol-tetrakisphosphate 1-kinase: 111054941.
  D-myo-Inositol 1,4,5-trisphosphate <=> 1D-myo-Inositol 1,4,5,6-tetrakisphosphate. ATP + D-myo-Inositol 1,4,5-trisphosphate <=> ADP + 1D-myo-Inositol 1,4,5,6-tetrakisphosphate (R05800, EC 2.7.1.151). Catalysed by inositol-polyphosphate multikinase: Ipk2.
  1D-myo-Inositol 1,4,5,6-tetrakisphosphate <=> 1D-myo-Inositol 1,3,4,5,6-pentakisphosphate. ATP + 1D-myo-Inositol 1,4,5,6-tetrakisphosphate <=> ADP + 1D-myo-Inositol 1,3,4,5,6-pentakisphosphate (R05801, EC 2.7.1.151). Catalysed by inositol-polyphosphate multikinase: Ipk2.
  4-Aminobutyraldehyde <=> 4-Aminobutanoate. 4-Aminobutyraldehyde + NADP+ + H2O <=> 4-Aminobutanoate + NADPH + H+ (R01986, EC 1.2.1.3). Catalysed by aldehyde dehydrogenase (NAD+): 111053262, 111063401; aldehyde dehydrogenase family 7 member A1: Aldh7A1.
  4-Aminobutyraldehyde <=> 4-Aminobutanoate. 4-Aminobutyraldehyde + NAD+ + H2O <=> 4-Aminobutanoate + NADH + H+ (R02549, EC 1.2.1.3). Catalysed by aldehyde dehydrogenase (NAD+): 111053262, 111063401; aldehyde dehydrogenase family 7 member A1: Aldh7A1.
  Putrescine <=> N-Acetylputrescine. Acetyl-CoA + Putrescine <=> CoA + N-Acetylputrescine (R01154, EC 2.3.1.57). Catalysed by diamine N-acetyltransferase: 111049353, 120351235, 120351236, 120356316.
  Spermidine <=> Spermine. S-Adenosylmethioninamine + Spermidine <=> 5'-Methylthioadenosine + Spermine (R02869, EC 2.5.1.22). Catalysed by spermine synthase: 111061098, 120356460.
  5-Hydroxy-N-formylkynurenine <=> 5-Hydroxykynurenine. 5-Hydroxy-N-formylkynurenine + H2O <=> 5-Hydroxykynurenine + Formate (R04911, EC 3.5.1.9). Catalysed by arylformamidase: 111051633.
  3,4-Dihydroxymandelaldehyde <=> 3,4-Dihydroxyphenylethyleneglycol. 3,4-Dihydroxyphenylethyleneglycol + NAD+ <=> 3,4-Dihydroxymandelaldehyde + NADH + H+ (R04880, EC 1.1.1.1). Catalysed by S-(hydroxymethyl)glutathione dehydrogenase / alcohol dehydrogenase: Fdh.
  L-Glutamate 5-semialdehyde <=> L-Glutamate. L-Glutamate 5-semialdehyde + NAD+ + H2O <=> L-Glutamate + NADH + H+ (R00245, EC 1.2.1.88). Catalysed by 1-pyrroline-5-carboxylate dehydrogenase: P5CDh1.
  3'-Phosphoadenylyl sulfate <=> Adenylyl sulfate. 3'-Phosphoadenylyl sulfate + H2O <=> Adenylyl sulfate + Orthophosphate (R00508, EC 3.1.3.7). Catalysed by 3'(2'), 5'-bisphosphate nucleotidase: 111061166; Golgi-resident PAP phosphatase: 111059846.
  D-Galactose <=> Galactitol. D-Galactose + NADH + H+ <=> Galactitol + NAD+ (R01093, EC 1.1.1.21). Catalysed by aldehyde reductase: 111053850, 120351145.
  D-Galactose <=> Galactitol. D-Galactose + NADPH + H+ <=> Galactitol + NADP+ (R01095, EC 1.1.1.21). Catalysed by aldehyde reductase: 111053850, 120351145.
  UDP-alpha-D-galactose <=> Lactose. UDP-alpha-D-galactose + D-Glucose <=> UDP + Lactose (R00503, EC 2.4.1.22). Catalysed by beta-1,4-galactosyltransferase 1: 111053488.
  Lactose <=> alpha-D-Glucose + D-Galactose. Lactose + H2O <=> alpha-D-Glucose + D-Galactose (R01678, EC 3.2.1.23). Catalysed by beta-galactosidase: 111045511.
  Raffinose <=> Sucrose. Raffinose + H2O <=> D-Galactose + Sucrose (R01103, EC 3.2.1.22). Catalysed by alpha-galactosidase: 120356465.
  Melibiose <=> D-Glucose. Melibiose + H2O <=> D-Galactose + D-Glucose (R01101, EC 3.2.1.22). Catalysed by alpha-galactosidase: 120356465.
  D-Gal alpha 1->6D-Gal alpha 1->6D-Glucose <=> D-Galactose. D-Gal alpha 1->6D-Gal alpha 1->6D-Glucose + H2O <=> D-Galactose + Melibiose (R05549, EC 3.2.1.22). Catalysed by alpha-galactosidase: 120356465.
  Raffinose <=> Stachyose. Stachyose + H2O <=> Raffinose + D-Galactose (R03634, EC 3.2.1.22). Catalysed by alpha-galactosidase: 120356465.
  1-Alkyl-2-acylglycerol <=> 1-Alkyl-2-acylglycerophosphoethanolamine. CDP-ethanolamine + 1-Alkyl-2-acylglycerol <=> CMP + 1-Alkyl-2-acylglycerophosphoethanolamine (R06364, EC 2.7.8.1). Catalysed by ethanolaminephosphotransferase: 120355035, 120355650; choline/ethanolamine phosphotransferase: bbc.
  sn-Glycerol 3-phosphate <=> Glycerone phosphate. sn-Glycerol 3-phosphate + NAD+ <=> Glycerone phosphate + NADH + H+ (R00842, EC 1.1.1.8). Catalysed by glycerol-3-phosphate dehydrogenase (NAD+): Gpdh1 (111054196).
  sn-Glycerol 3-phosphate <=> Glycerol. ATP + Glycerol <=> ADP + sn-Glycerol 3-phosphate (R00847, EC 2.7.1.30). Catalysed by glycerol kinase: Gk1 (111043609), 111044154, 111051715, 120350584, 120354029.
  sn-Glycerol 3-phosphate <=> Glycerone phosphate. sn-Glycerol 3-phosphate + FAD <=> Glycerone phosphate + FADH2 (R00848, EC 1.1.5.3). Catalysed by glycerol-3-phosphate dehydrogenase: Gpo1 (111060466).
  Acylglycerone phosphate <=> O-Alkylglycerone phosphate. Acylglycerone phosphate + Long-chain alcohol <=> O-Alkylglycerone phosphate + Long-chain acid anion (R04311, EC 2.5.1.26). Catalysed by alkyldihydroxyacetonephosphate synthase: Agps (111054684).
  1-Alkyl-2-acetyl-sn-glycerol <=> 2-Acetyl-1-alkyl-sn-glycero-3-phosphocholine. CDP-choline + 1-Alkyl-2-acetyl-sn-glycerol <=> CMP + 2-Acetyl-1-alkyl-sn-glycero-3-phosphocholine (R04321, EC 2.7.8.2). Catalysed by choline/ethanolamine phosphotransferase: bbc.
